One subsystem of SRR9206183.asm1 (Gibbons-Lab/2021_microbiome_course_data), a genome-scale metabolic model of an organism or community that the file does not name: 125 reactions and 62 genes.
The model file names no subsystems; reactions are grouped by the subsystem or pathway that their identifiers have in BiGG, VMH, KEGG or MetaCyc, so a group may be only a fragment of its pathway.

- 2',3'-Cyclic UMP + H2O → 3 UMP + H+ in the periplasm. 2',3'-cyclic-nucleotide phosphodiesterase (UMP) (periplasm) (EC 3.1.4.16), encoded by k141_96_13.
- 3 UMP + H2O → Phosphate + Uridine in the periplasm. 3'-nucleotidase (UMP) (periplasm) (EC 3.1.3.6), encoded by k141_96_13.
- 2',3'-Cyclic CMP + H2O → 3 CMP + H+ in the periplasm. 2',3'-cyclic-nucleotide phosphodiesterase (CMP) (periplasm) (EC 3.1.4.16), encoded by k141_96_13.
- 3 CMP + H2O → Cytidine + Phosphate in the periplasm. 3'-nucleotidase (CMP) (periplasm) (EC 3.1.3.6), encoded by k141_96_13.
- 2',3'-Cyclic AMP + H2O → 3 AMP + H+ in the periplasm. 2',3'-cyclic-nucleotide phosphodiesterase (AMP) (periplasm) (EC 3.1.4.16), encoded by k141_96_13.
- 3 AMP + H2O → Adenosine + Phosphate in the periplasm. 3'-nucleotidase (AMP) (periplasm) (EC 3.1.3.6), encoded by k141_96_13.
- 2',3'-Cyclic GMP + H2O → Guanosine 3 phosphate + H+ in the periplasm. 2',3'-cyclic-nucleotide phosphodiesterase (GMP) (periplasm) (EC 3.1.4.16), encoded by k141_96_13.
- Guanosine 3 phosphate + H2O → Guanosine + Phosphate in the periplasm. 3'-nucleotidase (GMP) (periplasm) (EC 3.1.3.6), encoded by k141_96_13.
- AMP + ATP ⇌ 2 ADP in the cytosol. Adenylate kinase (EC 2.7.4.3), encoded by k141_121_189.
- AMP + GTP ⇌ ADP + GDP in the cytosol. Adentylate kinase (GTP) (EC 2.7.4.10, 2.7.4.4), encoded by k141_121_189.
- ATP → CAMP + Diphosphate in the cytosol. Adenylate cyclase (EC 4.6.1.1), no gene assigned.
- CAMP + H2O → AMP + H+ in the cytosol. 3',5'-cyclic-nucleotide phosphodiesterase (EC 3.1.4.17, 3.1.4.53), encoded by k141_20_131.
- AMP + H2O → Adenine + Alpha-D-Ribose 5-phosphate in the cytosol. AMP nucleosidase (EC 3.2.2.4), encoded by k141_72_129.
- Adenine + 5-Phospho-alpha-D-ribose 1-diphosphate → AMP + Diphosphate in the cytosol. Adenine phosphoribosyltransferase (EC 2.4.2.7, 2.4.2.8), encoded by k141_117_10 or k141_121_190 or k141_145_21 or k141_40_72.
- Adenosine + Phosphate ⇌ Adenine + Alpha-D-Ribose 1-phosphate in the cytosol. Purine-nucleoside phosphorylase (Adenosine) (EC 2.4.2.1), encoded by k141_140_170 or k141_95_10.
- Deoxyadenosine + Phosphate ⇌ 2-Deoxy-D-ribose 1-phosphate + Adenine in the cytosol. Purine-nucleoside phosphorylase (Deoxyadenosine) (EC 2.4.2.1), encoded by k141_140_170 or k141_95_10.
- Deoxyuridine + Phosphate ⇌ 2-Deoxy-D-ribose 1-phosphate + Uracil in the cytosol. Deoxyuridine phosphorylase (EC 2.4.2.1, 2.4.2.2, 2.4.2.3, 2.4.2.4), encoded by k141_140_170 or k141_95_10.
- Deoxyguanosine + Phosphate ⇌ 2-Deoxy-D-ribose 1-phosphate + Guanine in the cytosol. Purine-nucleoside phosphorylase (Deoxyguanosine) (EC 2.4.2.1, 2.4.2.4), encoded by k141_140_170 or k141_95_10.
- Deoxyinosine + Phosphate ⇌ 2-Deoxy-D-ribose 1-phosphate + Hypoxanthine in the cytosol. Purine-nucleoside phosphorylase (Deoxyinosine) (EC 2.4.2.1, 2.4.2.4), encoded by k141_140_170 or k141_95_10.
- Phosphate + Thymidine ⇌ 2-Deoxy-D-ribose 1-phosphate + Thymine in the cytosol. Thymidine phosphorylase (EC 2.4.2.2, 2.4.2.4), encoded by k141_95_10.
- Hypoxanthine + 5-Phospho-alpha-D-ribose 1-diphosphate → IMP + Diphosphate in the cytosol. Hypoxanthine phosphoribosyltransferase (Hypoxanthine) (EC 2.4.2.8), encoded by k141_121_190.
- H2O + IMP → Inosine + Phosphate in the cytosol. 5'-nucleotidase (IMP) (EC 3.1.3.5, 3.1.3.99), encoded by k141_113_25.
- Inosine + Phosphate ⇌ Hypoxanthine + Alpha-D-Ribose 1-phosphate in the cytosol. Purine-nucleoside phosphorylase (Inosine) (EC 2.4.2.1, 2.4.2.15), encoded by k141_140_170 or k141_95_10.
- Guanosine + Phosphate ⇌ Guanine + Alpha-D-Ribose 1-phosphate in the cytosol. Purine-nucleoside phosphorylase (Guanosine) (EC 2.4.2.1, 2.4.2.15), encoded by k141_140_170 or k141_95_10.
- Guanine + H2O + H+ → Ammonium + Xanthine in the cytosol. Guanine deaminase (EC 3.5.4.3), encoded by k141_63_38.
- Phosphate + Xanthosine ⇌ Alpha-D-Ribose 1-phosphate + Xanthine in the cytosol. Purine-nucleoside phosphorylase (Xanthosine) (EC 2.4.2.-, 2.4.2.1), encoded by k141_95_10.
- 5-Phospho-alpha-D-ribose 1-diphosphate + Xanthine → Diphosphate + Xanthosine 5'-phosphate in the cytosol. Xanthine phosphoribosyltransferase (EC 2.4.2.22, 2.4.2.8), encoded by k141_117_10 or k141_121_190.
- H2O + Xanthosine 5'-phosphate → Phosphate + Xanthosine in the cytosol. 5'-nucleotidase (XMP) (EC 3.1.3.5), encoded by k141_113_25 or k141_26_39 or k141_96_13.
- Guanine + 5-Phospho-alpha-D-ribose 1-diphosphate → GMP + Diphosphate in the cytosol. Guanine phosphoribosyltransferase (EC 2.4.2.22, 2.4.2.7, 2.4.2.8), encoded by k141_121_190 or k141_145_21 or k141_40_72.
- ATP + GMP ⇌ ADP + GDP in the cytosol. Guanylate kinase (GMP:ATP) (EC 2.7.4.8), encoded by k141_153_126.
- GMP + H2O → Guanosine + Phosphate in the cytosol. 5'-nucleotidase (GMP) (EC 3.1.3.5), encoded by k141_113_25 or k141_26_39 or k141_96_13.
- 5,6-dihydrouracil + NAD+ ⇌ H+ + NADH + Uracil in the cytosol. Dihydrouracil dehydrogenase (NAD) (EC 1.3.1.1), encoded by k141_121_265.
- 5-Phospho-alpha-D-ribose 1-diphosphate + Uracil → Diphosphate + UMP in the cytosol. Uracil phosphoribosyltransferase (EC 2.4.2.9), encoded by k141_114_32.
- H2O + UMP → Phosphate + Uridine in the cytosol. 5'-nucleotidase (UMP) (EC 3.1.3.5), encoded by k141_113_25 or k141_26_39.
- ATP + Uridine → ADP + H+ + UMP in the cytosol. Uridine kinase  ATPUridine (EC 2.7.1.213, 2.7.1.48), encoded by k141_111_80 or k141_29_12.
- ATP + UMP ⇌ ADP + UDP in the cytosol. UMP kinase (EC 2.7.4.14, 2.7.4.22, 2.7.4.4), encoded by k141_121_267 or k141_150_117 or k141_153_227 or (k141_150_117 and k141_153_227).
- GTP + Uridine → GDP + H+ + UMP in the cytosol. Uridine kinase (GTP:Uridine) (EC 2.7.1.48), encoded by k141_111_80 or k141_29_12.
- 2 ATP + H+ → P1,P4-Bis(5'-adenosyl) tetraphosphate + Diphosphate in the cytosol. Ap4A synthetase (EC 2.7.7), encoded by k141_153_287 or k141_87_47.
- P1,P4-Bis(5'-adenosyl) tetraphosphate + H2O → 2 ADP + 2 H+ in the cytosol. Ap4A hydrolase (EC 3.6.1.41), no gene assigned.
- ATP + H2O + H+ → ITP + Ammonium in the cytosol. ATP amine hydrolysis (spontaneous) (EC 3.5.4.17, 3.5.4.18), spontaneous (no gene).
- AMP + ITP ⇌ ADP + IDP in the cytosol. Adentylate kinase (ITP), encoded by k141_121_189.
- H2O + ITP → H+ + IDP + Phosphate in the cytosol. Nucleoside-triphosphatase (ITP) (EC 3.6.1.5), encoded by k141_150_109.
- H2O + ITP → H+ + IMP + Diphosphate in the cytosol. Nucleoside triphosphate pyrophosphorylase (itp) (EC 3.6.1.-, 3.6.1.8, 3.6.1.9), encoded by k141_112_40 or k141_121_226.
- Cytosine + H2O + H+ → Ammonium + Uracil in the cytosol. Cytosine deaminase (EC 3.5.4.1), encoded by k141_150_125.
- ATP + CMP ⇌ ADP + CDP in the cytosol. Cytidylate kinase (CMP) (EC 2.7.4.14, 2.7.4.25), encoded by k141_121_267 or k141_153_227.
- ATP + CDP ⇌ ADP + CTP in the cytosol. Nucleoside-diphosphate kinase (ATP:CDP) (EC 2.7.4.6), encoded by k141_121_189 or k141_49_91.
- CTP + H2O → CDP + H+ + Phosphate in the cytosol. Nucleoside-triphosphatase (CTP) (EC 3.6.1.15, 3.6.1.5), encoded by k141_150_109.
- CDP + H+ + Phosphoenolpyruvate → CTP + Pyruvate in the cytosol. Pyruvate kinase(4) (EC 2.7.1.40), encoded by k141_114_83.
- CTP + H2O → CMP + H+ + Diphosphate in the cytosol. Nucleoside triphosphate pyrophosphorylase (ctp) (EC 3.6.1.65, 3.6.1.8, 3.6.1.9), encoded by k141_121_226 or k141_49_138.
- CTP + Reduced thioredoxin → DCTP + H2O + Oxidized thioredoxin in the cytosol. Ribonucleoside triphosphate reductase  CTP (EC 1.17.4.2), encoded by k141_150_130 or k141_153_39.
- DCTP + H2O + H+ → DUTP + Ammonium in the cytosol. DCTP deaminase (EC 3.5.4.13), encoded by k141_20_77.
- DUTP + H2O → DUMP + H+ + Diphosphate in the cytosol. DUTP diphosphatase (EC 3.6.1.-, 3.6.1.23, 3.6.1.9), encoded by k141_121_226 or k141_72_343 or k141_91_10.
- DUMP + H2O → Deoxyuridine + Phosphate in the cytosol. 5'-nucleotidase (dUMP) (EC 3.1.3.5, 3.1.3.89), encoded by k141_26_39.
- ATP + Deoxyuridine → ADP + DUMP + H+ in the cytosol. Deoxyuridine kinase (ATP:Deoxyuridine) (EC 2.7.1.145, 2.7.1.21), encoded by k141_150_86.
- DUMP + 5,10-Methylenetetrahydrofolate → 7,8-Dihydrofolate + DTMP in the cytosol. Thymidylate synthase (EC 2.1.1.45), encoded by k141_153_214.
- ATP + DTMP ⇌ ADP + DTDP in the cytosol. DTMP kinase (EC 2.7.4.12, 2.7.4.13, 2.7.4.9), no gene assigned.
- ATP + DTDP ⇌ ADP + DTTP in the cytosol. Nucleoside-diphosphate kinase (ATP:dTDP) (EC 2.7.4.6), encoded by k141_121_189 or k141_49_91.
- DTTP + H2O → DTMP + H+ + Diphosphate in the cytosol. Nucleoside triphosphate pyrophosphorylase (dttp) (EC 3.6.1.19, 3.6.1.9), encoded by k141_121_226 or k141_130_16.
- DTMP + H2O → Phosphate + Thymidine in the cytosol. 5'-nucleotidase (dTMP) (EC 3.1.3.35, 3.1.3.5, 3.1.3.89), encoded by k141_113_25 or k141_26_39.
- ATP + Thymidine → ADP + DTMP + H+ in the cytosol. Thymidine kinase (ATP:thymidine) (EC 2.7.1.145, 2.7.1.21), encoded by k141_150_86.
- ATP + DUMP ⇌ ADP + DUDP in the cytosol. Uridylate kinase (dUMP) (EC 2.7.4.13, 2.7.4.4, 2.7.4.9), encoded by k141_150_117 or k141_153_227.
- ATP + DUDP ⇌ ADP + DUTP in the cytosol. Nucleoside-diphosphate kinase (ATP:dUDP) (EC 2.7.4.6), encoded by k141_121_189 or k141_49_91.
- ATP + DCDP ⇌ ADP + DCTP in the cytosol. Nucleoside-diphosphate kinase (ATP:dCDP) (EC 2.7.4.6), encoded by k141_121_189 or k141_49_91.
- DCTP + H2O → DCMP + H+ + Diphosphate in the cytosol. Nucleoside triphosphate pyrophosphorylase (dctp) (EC 3.6.1.12, 3.6.1.65, 3.6.1.9), encoded by k141_121_226 or k141_49_138.
- ATP + DCMP ⇌ ADP + DCDP in the cytosol. Cytidylate kinase (dCMP) (EC 2.7.4.13, 2.7.4.14, 2.7.4.25), encoded by k141_153_227.
- DCMP + H2O → Deoxycytidine + Phosphate in the cytosol. 5'-nucleotidase (dCMP) (EC 3.1.3.5, 3.1.3.89), encoded by k141_113_25 or k141_26_39.
- Deoxycytidine + H2O + H+ → Deoxyuridine + Ammonium in the cytosol. Deoxycytidine deaminase (EC 3.5.4.5), encoded by k141_20_77.
- CTP + Flavodoxin (reduced) - obsolete → DCTP + Flavodoxin (oxidized) - obsolete + H2O in the cytosol. Ribonucleoside-triphosphate reductase (CTP) (flavodoxin), encoded by (k141_153_39 and k141_30_31) or (k141_153_39 and k141_63_31) or (k141_153_39 and k141_153_40 and k141_30_31) or (k141_153_39 and k141_153_40 and k141_63_31).
- CDP + Reduced thioredoxin → DCDP + H2O + Oxidized thioredoxin in the cytosol. Ribonucleoside-diphosphate reductase (CDP) (EC 1.17.4.1), encoded by k141_10_7 or k141_111_45 or k141_150_130 or k141_150_212.
- 2 GTP → Cyclic diguanosine monophosphate + 2 Diphosphate in the cytosol. Diguanylate cyclase, encoded by k141_17_10 or k141_30_38 or k141_57_6 or k141_81_23 or k141_84_41.
- GTP + 2 H2O → GMP + 2 H+ + 2 Phosphate in the cytosol. GTP diphosphohydrolase (EC 3.6.1.5), encoded by k141_113_30.
- GTP + H2O + H+ → Ammonium + XTP in the cytosol. GTP amine hydrolysis (spontaneous), spontaneous (no gene).
- H2O + XTP → H+ + Diphosphate + Xanthosine 5'-phosphate in the cytosol. Nucleoside triphosphate pyrophosphorylase (xtp) (EC 3.6.1.-, 3.6.1.66), encoded by k141_112_40 or k141_121_226.
- GTP → 3',5'-Cyclic GMP + Diphosphate in the cytosol. Guanylate cyclase (EC 4.6.1.1, 4.6.1.2), encoded by k141_114_9 or k141_30_38.
- 3',5'-Cyclic GMP + H2O → GMP + H+ in the cytosol. 3',5'-cyclic-nucleotide phosphodiesterase (EC 3.1.4.17, 3.1.4.35), encoded by k141_20_131.
- 5-Phosphoguanylyl(3->5)guanosine + H2O → 2 GMP + H+ in the cytosol. Linear diguanylate phosphodiesterase, no gene assigned.
- ATP + GDP ⇌ ADP + GTP in the cytosol. Nucleoside-diphosphate kinase (ATP:GDP) (EC 2.7.4.6), encoded by k141_121_189 or k141_49_91.
- ATP + UDP ⇌ ADP + UTP in the cytosol. Nucleoside-diphosphate kinase (ATP:UDP) (EC 2.7.4.6), encoded by k141_121_189 or k141_49_91.
- H2O + UTP → H+ + Diphosphate + UMP in the cytosol. Nucleoside triphosphate pyrophosphorylase (utp) (EC 3.6.1.8, 3.6.1.9), encoded by k141_121_226 or k141_130_16.
- Reduced thioredoxin + UTP → DUTP + H2O + Oxidized thioredoxin in the cytosol. Ribonucleoside triphosphate reductase  UTP (EC 1.17.4.2), encoded by k141_150_130 or k141_153_39.
- Flavodoxin (reduced) - obsolete + UTP → DUTP + Flavodoxin (oxidized) - obsolete + H2O in the cytosol. Ribonucleoside-triphosphate reductase (UTP) (flavodoxin), encoded by (k141_153_39 and k141_30_31) or (k141_153_39 and k141_63_31) or (k141_153_39 and k141_153_40 and k141_30_31) or (k141_153_39 and k141_153_40 and k141_63_31).
- ATP + H+ + Nicotinate D-ribonucleotide ⇌ Deamino-NAD+ + Diphosphate in the cytosol. Nicotinate-nucleotide adenylyltransferase (EC 2.7.7.1, 2.7.7.18), encoded by k141_153_128.
- H2O + Xanthosine 5'-phosphate → Phosphate + Xanthosine in the periplasm. 5'-nucleotidase (XMP) (EC 3.1.3.5), encoded by k141_96_13.
- H2O + IMP → Inosine + Phosphate in the periplasm. 5'-nucleotidase (IMP) (EC 3.1.3.5, 3.1.3.99), encoded by k141_96_13.
- DIMP C10H12N4O7P + H2O → Deoxyinosine + Phosphate in the periplasm. 5'-nucleotidase (dIMP) (periplasm), encoded by k141_96_13.
- DUMP + H2O → Deoxyuridine + Phosphate in the periplasm. 5'-nucleotidase (dUMP) (EC 3.1.3.5, 3.1.3.89), encoded by k141_96_13.
- H2O + UMP → Phosphate + Uridine in the periplasm. 5'-nucleotidase (UMP) (EC 3.1.3.5), encoded by k141_96_13.
- DCMP + H2O → Deoxycytidine + Phosphate in the periplasm. 5'-nucleotidase (dCMP) (EC 3.1.3.5, 3.1.3.89), encoded by k141_96_13.
- CMP + H2O → Cytidine + Phosphate in the cytosol. 5'-nucleotidase (CMP) (EC 3.1.3.5, 3.1.3.91), encoded by k141_113_25 or k141_26_39.
- Cytidine + H2O + H+ → Ammonium + Uridine in the cytosol. Cytidine deaminase (EC 3.5.4.5), encoded by k141_132_28.
- ATP + Cytidine → ADP + CMP + H+ in the cytosol. ATP:cytidine 5'-phosphotransferase (EC 2.7.1.213, 2.7.1.48), encoded by k141_111_80 or k141_29_12.
- Cytidine + GTP → CMP + GDP + H+ in the cytosol. Cytidine kinase (GTP) (EC 2.7.1.213, 2.7.1.48), encoded by k141_111_80 or k141_29_12.
- DTMP + H2O → Phosphate + Thymidine in the periplasm. 5'-nucleotidase (dTMP) (EC 3.1.3.35, 3.1.3.5, 3.1.3.89), encoded by k141_96_13.
- DAMP + H2O → Deoxyadenosine + Phosphate in the periplasm. 5'-nucleotidase (dAMP) (EC 3.1.3.5, 3.1.3.89), encoded by k141_96_13.
- AMP + H2O → Adenosine + Phosphate in the cytosol. 5'-nucleotidase (AMP) (EC 3.1.3.5), encoded by k141_113_25 or k141_26_39 or k141_96_13.
- Adenosine + H2O + H+ → Inosine + Ammonium in the cytosol. Adenosine deaminase (EC 3.5.4.4), encoded by k141_150_125.
- Adenosine + ATP → ADP + AMP + H+ in the cytosol. Adenosine kinase (EC 2.7.1.20, 2.7.1.74), encoded by k141_114_40 or k141_121_189.
- DGMP + H2O → Deoxyguanosine + Phosphate in the periplasm. 5'-nucleotidase (dGMP) (EC 3.1.3.5, 3.1.3.89), encoded by k141_96_13.
- GTP + H2O → GDP + H+ + Phosphate in the cytosol. Nucleoside-triphosphatase (GTP) (EC 3.6.1.15, 3.6.1.5, 3.6.5.1, 3.6.5.2, 3.6.5.3, 3.6.5.4, 3.6.5.5, 3.6.5.6), encoded by k141_109_10 or k141_113_7 or k141_150_101 or k141_150_109 or k141_83_38 or (k141_112_40 and k141_150_189 and k141_83_26 and k141_83_38).
- GTP + H2O → GMP + H+ + Diphosphate in the cytosol. Nucleoside triphosphate pyrophosphorylase (gtp) (EC 3.6.1.-, 3.6.1.8, 3.6.1.9), encoded by k141_114_56 or k141_121_226.
- ATP + H2O → AMP + H+ + Diphosphate in the cytosol. Nucleoside triphosphate pyrophosphorylase (atp) (EC 3.6.1.8, 3.6.1.9), encoded by k141_121_226.
- GTP + H2O → Guanosine + Inorganic triphosphate in the cytosol. Nucleoside triphosphate tripolyhydrolase, encoded by k141_91_11.
- H+ + Phosphoenolpyruvate + UDP → Pyruvate + UTP in the cytosol. Pyruvate kinase(2) (EC 2.7.1.40), encoded by k141_114_83.
- GDP + H+ + Phosphoenolpyruvate → GTP + Pyruvate in the cytosol. Pyruvate kinase(3) (EC 2.7.1.40), encoded by k141_114_83.
- ADP + Reduced thioredoxin → DADP + H2O + Oxidized thioredoxin in the cytosol. Ribonucleoside-diphosphate reductase (ADP) (EC 1.17.4.1), encoded by k141_10_7 or k141_111_45 or k141_150_130 or k141_150_212.
- ATP + DAMP ⇌ ADP + DADP in the cytosol. Deoxyadenylate kinase (EC 2.7.4.11, 2.7.4.13, 2.7.4.3), encoded by k141_121_189.
- ATP + DADP ⇌ ADP + DATP in the cytosol. Nucleoside-diphosphate kinase (ATP:dADP) (EC 2.7.4.6), encoded by k141_121_189 or k141_49_91.
- DATP + H2O + H+ → DITP(4-) + Ammonium in the cytosol. DATP amine hydrolysis (spontaneous), spontaneous (no gene).
- DITP(4-) + H2O → DIDP; 2'-deoxyinosine-5'-diphosphate(3-) + H+ + Phosphate in the cytosol. Nucleoside-triphosphatase (dITP), encoded by k141_112_40.
- DITP(4-) + H2O → DIMP C10H12N4O7P + H+ + Diphosphate in the cytosol. Nucleoside triphosphate pyrophosphorylase (ditp) (EC 3.6.1.-, 3.6.1.66), encoded by k141_112_40 or k141_121_226.
- DIMP C10H12N4O7P + H2O → Deoxyinosine + Phosphate in the cytosol. 5'-nucleotidase (dIMP), no gene assigned.
- DATP + H2O → DAMP + H+ + Diphosphate in the cytosol. Nucleoside triphosphate pyrophosphorylase (datp) (EC 3.6.1.19, 3.6.1.9), encoded by k141_121_226.
- DAMP + H2O → Deoxyadenosine + Phosphate in the cytosol. 5'-nucleotidase (dAMP) (EC 3.1.3.5, 3.1.3.89), encoded by k141_113_25 or k141_26_39 or k141_96_13.
- Deoxyadenosine + H2O + H+ → Deoxyinosine + Ammonium in the cytosol. Deoxyadenosine deaminase (EC 3.5.4.4), encoded by k141_150_125.
- GDP + Reduced thioredoxin → DGDP + H2O + Oxidized thioredoxin in the cytosol. Ribonucleoside-diphosphate reductase (GDP) (EC 1.17.4.1), encoded by k141_10_7 or k141_111_45 or k141_150_130 or k141_150_212.
- ATP + DGMP ⇌ ADP + DGDP in the cytosol. Deoxyguanylate kinase (dGMP:ATP) (EC 2.7.4.12, 2.7.4.13, 2.7.4.8), encoded by k141_153_126.
- ATP + DGDP ⇌ ADP + DGTP in the cytosol. Nucleoside-diphosphate kinase (ATP:dGDP) (EC 2.7.4.6), encoded by k141_121_189 or k141_49_91.
- DGTP + H2O → DGMP + H+ + Diphosphate in the cytosol. Nucleoside triphosphate pyrophosphorylase (dgtp) (EC 3.6.1.-, 3.6.1.19, 3.6.1.9), encoded by k141_114_56 or k141_121_226.
- DGMP + H2O → Deoxyguanosine + Phosphate in the cytosol. 5'-nucleotidase (dGMP) (EC 3.1.3.5, 3.1.3.89), encoded by k141_113_25 or k141_26_39 or k141_96_13.
- DGTP + H2O → Deoxyguanosine + Inorganic triphosphate in the cytosol. Nucleoside triphosphate tripolyhydrolase (EC 3.1.5.1), encoded by k141_91_11.
- Reduced thioredoxin + UDP → DUDP + H2O + Oxidized thioredoxin in the cytosol. Ribonucleoside-diphosphate reductase (UDP) (EC 1.17.4.1), encoded by k141_10_7 or k141_111_45 or k141_150_130 or k141_150_212.
- ATP + Reduced thioredoxin → DATP + H2O + Oxidized thioredoxin in the cytosol. Ribonucleoside triphosphate reductase  ATP (EC 1.17.4.2), encoded by k141_150_130 or k141_153_39.
- ATP + Flavodoxin (reduced) - obsolete → DATP + Flavodoxin (oxidized) - obsolete + H2O in the cytosol. Ribonucleoside-triphosphate reductase (ATP) (flavodoxin), encoded by (k141_153_39 and k141_30_31) or (k141_153_39 and k141_63_31) or (k141_153_39 and k141_153_40 and k141_30_31) or (k141_153_39 and k141_153_40 and k141_63_31).
- GTP + Reduced thioredoxin → DGTP + H2O + Oxidized thioredoxin in the cytosol. Ribonucleoside triphosphate reductase  GTP (EC 1.17.4.2), encoded by k141_150_130 or k141_153_39.
- Flavodoxin (reduced) - obsolete + GTP → DGTP + Flavodoxin (oxidized) - obsolete + H2O in the cytosol. Ribonucleoside-triphosphate reductase (GTP) (flavodoxin), encoded by (k141_153_39 and k141_30_31) or (k141_153_39 and k141_63_31) or (k141_153_39 and k141_153_40 and k141_30_31) or (k141_153_39 and k141_153_40 and k141_63_31).

Subsystem: Nucleotide Salvage Pathway